One subsystem of P2_D9 (Mvgnu/glyclact), a genome-scale metabolic model of an organism or community that the file does not name: 6 reactions and 4 genes.
The model file names no subsystems; reactions are grouped by the subsystem or pathway that their identifiers have in BiGG, VMH, KEGG or MetaCyc, so a group may be only a fragment of its pathway.

reaction | equation | compartment | EC | gene rule | PMID
Chloramphenicol extrusion via ABC system | ATP [cytosol] + Chloramphenicol [cytosol] + H2O [cytosol] -> ADP [cytosol] + Chloramphenicol [extracellular space] + H+ [cytosol] + Phosphate [cytosol] | several | - | EIOIGFPH_00149 and EIOIGFPH_01781 | -
Formaldehyde extrusion  pp | Formaldehyde [cytosol] + H+ [periplasm] -> Formaldehyde [periplasm] + H+ [cytosol] | several | - | EIOIGFPH_01355 | -
Indole 3 acetic acid export  periplasm | H+ [periplasm] + Indole 3 acetate [cytosol] -> H+ [cytosol] + Indole 3 acetate [periplasm] | several | - | - | -
Phenylethanol extrusiont via ABC system | ATP [cytosol] + H2O [cytosol] + Phenylethyl alcohol [cytosol] -> ADP [cytosol] + H+ [cytosol] + Phenylethyl alcohol [extracellular space] + Phosphate [cytosol] | several | - | EIOIGFPH_00149 and EIOIGFPH_01781 | -
Toluene  transport out via proton antiport  cytosolperiplasm | H+ [periplasm] + Toluene [cytosol] -> H+ [cytosol] + Toluene [periplasm] | several | - | EIOIGFPH_03280 | -
Tetracycline Efflux  MSF | H+ [periplasm] + Tetracycline [cytosol] -> H+ [cytosol] + Tetracycline [periplasm] | several | - | EIOIGFPH_03280 | -

Subsystem: Transport, solvent extrusion